One subsystem of 380_genome (pavan-kumar-s/community_modelling), a genome-scale metabolic model of an organism or community that the file does not name: 4 reactions and 2 genes.

- D-glucose-6-phosphate ⇌ Inositol 3-phosphate in the cytosol. 1D-myo-inositol-3-phosphate lyase (isomerizing) (EC 5.5.1.4), encoded by NODE_23_285_1352 or NODE_8_2530_3597. KEGG R07324; MetaNetX MNXR101575.
- 6-O-phosphonato-alpha-D-glucopyranose ⇌ Inositol 3-phosphate in the cytosol. 1D-myo-inositol-3-phosphate lyase (isomerizing) (EC 5.5.1.4), encoded by NODE_23_285_1352 or NODE_8_2530_3597.
- beta-D-Glucose 6-phosphate ⇌ Inositol 3-phosphate in the cytosol. 1D-myo-inositol-3-phosphate lyase (isomerizing) (EC 5.5.1.4), encoded by NODE_23_285_1352 or NODE_8_2530_3597.
- H2O + D-glucose-6-phosphate → Phosphate + L-Inositol in the cytosol. myo-Inositol Synthesis (EC 5.5.1.4), encoded by NODE_23_285_1352 or NODE_8_2530_3597.

Subsystem: 1D-myo-inositol hexakisphosphate biosynthesis IV (Dictyostelium)